Glycerophospholipid metabolism in Coprococcus eutactus 2 (metagenomic species pangenome msp_0042)
Subsystem of Gut microbiome atlas model msp_0042, a genome-scale metabolic model of Coprococcus eutactus 2 (metagenomic species pangenome msp_0042). It holds 20 reactions.
The model file names no subsystems; reactions are grouped by the subsystem or pathway that their identifiers have in BiGG, VMH, KEGG or MetaCyc, so a group may be only a fragment of its pathway.

1. sn-Glycero-3-phosphocholine glycerophosphohydrolase, EC 3.1.4.2, 3.1.4.46
   H2O + Glycerophosphocholine -> Glycerol-3-phosphate + Choline  (cytosol)

2. sn-Glycerol-3-phosphate:(acceptor) 2-oxidoreductase, EC 1.1.99.5
   FAD + Glycerol-3-phosphate <-> Glycerone-phosphate + FADH2  (cytosol)

3. sn-Glycerol-3-phosphate:NAD+ 2-oxidoreductase, EC 1.1.1.8, 1.1.1.94, 1.1.1.261
   NADH + H+ + Glycerone-phosphate -> NAD + Glycerol-3-phosphate  (cytosol)

4. CDPdiacylglycerol:sn-glycerol-3-phosphate 3-phosphatidyltransferase, EC 2.7.8.5
   Glycerol-3-phosphate + CDP-diacylglycerol -> CMP + Phosphatidylglycerophosphate  (cytosol)

5. sn-Glycerol-3-phosphate:NADP+ 2-oxidoreductase, EC 1.1.1.261, 1.1.1.94
   NADPH + H+ + Glycerone-phosphate -> NADP + Glycerol-3-phosphate  (cytosol)

6. ATP:choline phosphotransferase, EC 2.7.1.32
   ATP + Choline -> ADP + Phosphocholine  (cytosol)

7. sn-Glycero-3-phosphoethanolamine glycerophosphohydrolase, EC 3.1.4.2, 3.1.4.46
   H2O + Glycerophosphoethanolamine -> Glycerol-3-phosphate + Aminoethanol  (cytosol)

8. ATP:ethanolamine O-phosphotransferase, EC 2.7.1.82
   ATP + Aminoethanol -> ADP + Phosphoethanolamine  (cytosol)

9. Ethanolamine-phosphate phospho-lyase (deaminating), EC 4.2.3.2
   H2O + Phosphoethanolamine -> Phosphate + NH3 + H+ + Acetaldehyde  (cytosol)

10. Phosphatidylcholine cholinephosphohydrolase, EC 3.1.4.3
   H2O + Lecithin -> Phosphocholine + 1,2-Diacyl-sn-glycerol  (cytosol)

11. CTP:phosphatidate cytidyltransferase, EC 2.7.7.41
   CTP + 1,2-diacyl-sn-glycerol 3-phosphate <-> PPi + CDP-diacylglycerol  (cytosol)

12. rxn06081, EC 2.7.8.-
   CDP-diacylglycerol + Phosphatidylglycerol -> CMP + Cardiolipin  (cytosol)

13. cardiolipin synthase, EC 2.7.8.-
   2 Phosphatidylglycerol <-> Glycerol + Cardiolipin  (cytosol)

14. Phosphatidylglycerol cholinephosphohydrolase, EC 3.1.4.3
   H2O + Phosphatidylglycerol -> Glycerol-3-phosphate + 1,2-Diacyl-sn-glycerol  (cytosol)

15. Phsophatidyl-L-serine carboxy-lyase, EC 4.1.1.65
   H+ + ps_BS -> CO2 + Phosphatidylethanolamine  (cytosol)

16. Phosphatidylethanolamine cholinephosphohydrolase, EC 3.1.4.3
   H2O + H+ + Phosphatidylethanolamine -> Phosphoethanolamine + 1,2-Diacyl-sn-glycerol  (cytosol)

17. S-Adenosyl-L-methionine:phosphatidylethanolamine N-methyltransferase, EC 2.1.1.17
   S-Adenosyl-L-methionine + Phosphatidylethanolamine -> S-Adenosyl-homocysteine + H+ + Phosphatidyl-N-methylethanolamine  (cytosol)

18. S-Adenosyl-L-methionine:phosphatidyl-N-methylethanolamine, EC 2.1.1.71
   S-Adenosyl-homocysteine + H+ + Lecithin -> S-Adenosyl-L-methionine + Phosphatidyl-N-dimethylethanolamine  (cytosol)

19. S-Adenosyl-L-methionine:phosphatidyl-N-methylethanolamine, EC 2.1.1.71
   S-Adenosyl-L-methionine + Phosphatidyl-N-methylethanolamine <-> S-Adenosyl-homocysteine + Phosphatidyl-N-dimethylethanolamine  (cytosol)

20. rxn06233, EC 1.1.1.101
   NADPH + H+ + Acylglycerone phosphate -> NADP + 1-Acyl-sn-glycerol 3-phosphate  (cytosol)